One subsystem of SRR9206512.asm1 (Gibbons-Lab/2021_microbiome_course_data), a genome-scale metabolic model of an organism or community that the file does not name: 8 reactions and 16 genes.
The model file names no subsystems; reactions are grouped by the subsystem or pathway that their identifiers have in BiGG, VMH, KEGG or MetaCyc, so a group may be only a fragment of its pathway.

1. Glutaminase, EC 1.4.1.13, 1.4.7.1, 3.5.1.2, 3.5.1.38, 4.3.3.6, 6.3.4.2, 6.3.5.2, 6.3.5.4, 6.3.5.5
   L-Glutamine + H2O => L-Glutamate + Ammonium  (periplasm)
   Genes: k141_43_41 or k141_64_20

2. Glutamine synthetase, EC 6.3.1.2
   ATP + L-Glutamate + Ammonium => ADP + L-Glutamine + H+ + Phosphate  (cytosol)
   Genes: k141_138_110

3. Glutaminase, EC 1.4.1.13, 1.4.7.1, 3.5.1.2, 3.5.1.38, 4.3.3.6, 6.3.4.2, 6.3.5.2, 6.3.5.4, 6.3.5.5
   L-Glutamine + H2O => L-Glutamate + Ammonium  (cytosol)
   Genes: k141_138_126 or k141_170_84 or k141_170_95 or k141_43_34 or k141_43_7 or k141_43_8 or k141_64_20 or k141_99_16

4. Glutamate Decarboxylase, EC 4.1.1.15
   L-Glutamate + H+ => 4-Aminobutanoate + CO2  (cytosol)
   Genes: k141_73_20 or k141_99_17

5. Glutamate dehydrogenase  NAD, EC 1.4.1.2, 1.4.1.3, 1.4.1.4
   L-Glutamate + H2O + NAD+ <=> 2-Oxoglutarate + H+ + NADH + Ammonium  (cytosol)
   Genes: k141_116_94

6. Glutamate dehydrogenase (NADP), EC 1.4.1.13, 1.4.1.3, 1.4.1.4
   L-Glutamate + H2O + NADP+ <=> 2-Oxoglutarate + H+ + NADPH + Ammonium  (cytosol)
   Genes: k141_116_94 or (k141_170_84 and k141_43_11)

7. Glutamate synthase  NADH2, EC 1.4.1.14
   2-Oxoglutarate + L-Glutamine + H+ + NADH => 2 L-Glutamate + NAD+  (cytosol)
   Genes: k141_166_47 or k141_170_84 or k141_43_11 or (k141_43_11 and k141_43_12)

8. Glutamate synthase (NADPH), EC 1.4.1.13
   2-Oxoglutarate + L-Glutamine + H+ + NADPH => 2 L-Glutamate + NADP+  (cytosol)
   Genes: k141_166_47 or k141_170_84 or k141_43_11 or (k141_170_84 and k141_43_11) or (k141_43_11 and k141_43_12)

Subsystem: Glutamate metabolism